Glutamate metabolism in an organism or community that the file does not name
Subsystem of P_capillosus (behzadk/ParaGEM), a genome-scale metabolic model of an organism or community that the file does not name. It holds 4 reactions and 6 genes.
The model file names no subsystems; reactions are grouped by the subsystem or pathway that their identifiers have in BiGG, VMH, KEGG or MetaCyc, so a group may be only a fragment of its pathway.

reaction | equation | compartment | EC | gene rule | PMID
Glutamine synthetase | ATP + L-Glutamate + Ammonium => ADP + L-Glutamine + H+ + Phosphate | cytosol | 6.3.1.2 | EDM98752_1 or EDN01333_1 | -
Glutaminase | L-Glutamine + H2O => L-Glutamate + Ammonium | cytosol | 6.3.5.5 | EDN01674_1 | -
Glutamate dehydrogenase (NADP) | L-Glutamate + H2O + Nicotinamide adenine dinucleotide phosphate <=> 2-Oxoglutarate + H+ + Nicotinamide adenine dinucleotide phosphate - reduced + Ammonium | cytosol | 1.4.1.4 | EDM99997_1 | -
Glutamate synthase (NADPH) | 2-Oxoglutarate + L-Glutamine + H+ + Nicotinamide adenine dinucleotide phosphate - reduced => 2 L-Glutamate + Nicotinamide adenine dinucleotide phosphate | cytosol | 1.4.1.13 | EDM97414_1 and EDN01332_1 | -